One subsystem of AGORA2 Klebsiella pneumoniae VAKPC269, a genome-scale metabolic model of Klebsiella pneumoniae VAKPC269, version 2.01: 13 reactions and 12 genes.
Reactions are grouped by the subsystem they have in other AGORA2 strains.

1. ATP:Pantothenate 4-Phosphotransferase, EC 2.7.1.33
   ATP + pantetheine <-> ADP + H+ + Pantetheine 4-phosphate  (cytoplasm)
   Genes: 1284826.3.2084_7.peg
   MetaNetX MNXR5843

2. Phosphopantetheine Adenylyltransferase (Ec 2.7.7.3)
   ATP + H+ + Pantetheine 4-phosphate -> Dephospho-CoA + Diphosphate  (cytoplasm)
   Genes: 1284826.3.5057_15.peg
   MetaNetX MNXR4514

3. Dephospho Coenzyme A Kinase, EC 2.7.1.24
   ATP + Dephospho-CoA -> ADP + CoA + H+  (cytoplasm)
   Genes: 1284826.3.4366_12.peg
   Rhea 18248; KEGG R00130; MetaNetX MNXR97762

4. 2 dehydropantoate formaldehyde lyase 3 methyl 2 oxobutanoate forming
   2-Dehydropantoate <-> 3-methyl-2-oxobutanoate + formaldehyde  (cytoplasm)
   Genes: HK43_RS10675
   MetaNetX MNXR7147

5. 3-methyl-2-oxobutanoate hydroxymethyltransferase, EC 2.1.2.11
   3-methyl-2-oxobutanoate + H2O + 5,10-Methylenetetrahydrofolate -> 2-Dehydropantoate + 5,6,7,8-Tetrahydrofolate  (cytoplasm)
   Genes: 1284826.3.1927.peg
   MetaNetX MNXR3626

6. 2-dehydropantoate 2-reductase, EC 1.1.1.169
   2-Dehydropantoate + H+ + NADPH -> NADP+ + (R)-Pantoate  (cytoplasm)
   Genes: 1284826.3.3676.peg or 1284826.3.4209.peg

7. pantothenate synthase, EC 6.3.2.1
   beta-alanine + ATP + (R)-Pantoate -> AMP + H+ + (R)-Pantothenate + Diphosphate  (cytoplasm)
   Genes: 1284826.3.1928.peg
   MetaNetX MNXR4088

8. Pantothenate Kinase, EC 2.7.1.33
   ATP + (R)-Pantothenate -> D-4-Phosphopantothenate + ADP + H+  (cytoplasm)
   Genes: 1284826.3.2084_7.peg
   Rhea 16376; KEGG R03018; MetaNetX MNXR103050

9. Phosphopantothenate-Cysteine Ligase, EC 6.3.2.-, 6.3.2.5
   D-4-Phosphopantothenate + ATP + L-cysteine -> N-((R)-4-Phosphopantothenoyl)-L-cysteine + AMP + H+ + Diphosphate  (cytoplasm)
   Genes: HK43_RS00680
   Rhea 25159; KEGG R04230; MetaNetX MNXR103120

10. Phosphopantothenoylcysteine Decarboxylase, EC 4.1.1.36
   N-((R)-4-Phosphopantothenoyl)-L-cysteine + H+ -> CO2 + Pantetheine 4-phosphate  (cytoplasm)
   Genes: 1284826.3.5062.peg
   Rhea 16796; KEGG R03269; MetaNetX MNXR103098

11. (R)-4-Phosphopantothenate:L-Cysteine Ligase Ec:6.3.2.5
   D-4-Phosphopantothenate + CTP + L-cysteine -> N-((R)-4-Phosphopantothenoyl)-L-cysteine + CMP + H+ + Diphosphate  (cytoplasm)
   Genes: 1284826.3.5062.peg
   MetaNetX MNXR4400

12. acyl-carrier protein synthase, EC 2.7.8.7
   apoprotein + CoA -> acyl carrier protein + H+ + adenosine 3,5-bismonophosphate(4-)  (cytoplasm)
   Genes: HK43_RS03525
   MetaNetX MNXR81542

13. [acyl-carrier-protein] phosphodiesterase, EC 3.1.4.14
   acyl carrier protein + H2O -> apoprotein + H+ + Pantetheine 4-phosphate  (cytoplasm)
   Genes: HK43_RS04810
   MetaNetX MNXR81549

Genes: HK43_RS10675, HK43_RS03525, HK43_RS04810, 1284826.3.4366_12.peg, 1284826.3.3676.peg, 1284826.3.4209.peg, 1284826.3.1927.peg, 1284826.3.1928.peg, 1284826.3.2084_7.peg, 1284826.3.5062.peg, HK43_RS00680, 1284826.3.5057_15.peg

Subsystem: CoA synthesis